A KEGG organism pathway
Organism: Aurantimicrobium sp. MWH-Uga1 (Prokaryotes > Bacteria > Actinomycetota > Aurantimicrobium)
Genes are placed on KEGG's reference pathway by orthology. The organism may not use every step.

Reaction sequence 1:
1. GTP => 2,5-Diamino-6-(5-phospho-D-ribosylamino)pyrimidin-4(3H)-one. GTP + 4 H2O <=> Formate + 2,5-Diamino-6-(5-phospho-D-ribosylamino)pyrimidin-4(3H)-one + 2 Orthophosphate (R00425, EC 3.5.4.25). Catalysed by 3,4-dihydroxy 2-butanone 4-phosphate synthase / GTP cyclohydrolase II: ribBA (AURUGA1_01321).
2. 2,5-Diamino-6-(5-phospho-D-ribosylamino)pyrimidin-4(3H)-one => 5-Amino-6-(5'-phosphoribosylamino)uracil. 2,5-Diamino-6-(5-phospho-D-ribosylamino)pyrimidin-4(3H)-one + H2O <=> 5-Amino-6-(5'-phosphoribosylamino)uracil + Ammonia (R03459, EC 3.5.4.26). Catalysed by diaminohydroxyphosphoribosylaminopyrimidine deaminase / 5-amino-6-(5-phosphoribosylamino)uracil reductase: ribD (AURUGA1_01319).
3. 5-Amino-6-(5'-phosphoribosylamino)uracil => 5-Amino-6-(5'-phospho-D-ribitylamino)uracil. 5-Amino-6-(5'-phospho-D-ribitylamino)uracil + NADP+ <=> 5-Amino-6-(5'-phosphoribosylamino)uracil + NADPH + H+ (R03458, EC 1.1.1.193). Catalysed by diaminohydroxyphosphoribosylaminopyrimidine deaminase / 5-amino-6-(5-phosphoribosylamino)uracil reductase: ribD.
4. 5-Amino-6-(5'-phospho-D-ribitylamino)uracil => 5-Amino-6-(1-D-ribitylamino)uracil. 5-Amino-6-(5'-phospho-D-ribitylamino)uracil + H2O <=> 5-Amino-6-(1-D-ribitylamino)uracil + Orthophosphate (R07280, EC 3.1.3.104). Catalysed by 5-amino-6-(5-phospho-D-ribitylamino)uracil phosphatase: AURUGA1_00078.
5. New starting compound: D-Ribulose 5-phosphate => L-3,4-Dihydroxybutan-2-one 4-phosphate. D-Ribulose 5-phosphate <=> L-3,4-Dihydroxybutan-2-one 4-phosphate + Formate (R07281, EC 4.1.99.12). Catalysed by 3,4-dihydroxy 2-butanone 4-phosphate synthase / GTP cyclohydrolase II: ribBA.
6. 5-Amino-6-(1-D-ribitylamino)uracil + L-3,4-Dihydroxybutan-2-one 4-phosphate => 6,7-Dimethyl-8-(D-ribityl)lumazine. 5-Amino-6-(1-D-ribitylamino)uracil + L-3,4-Dihydroxybutan-2-one 4-phosphate <=> 6,7-Dimethyl-8-(D-ribityl)lumazine + 2 H2O + Orthophosphate (R04457, EC 2.5.1.78). Catalysed by 6,7-dimethyl-8-ribityllumazine synthase: ribH (AURUGA1_01322).
7. 6,7-Dimethyl-8-(D-ribityl)lumazine => Riboflavin. 2 6,7-Dimethyl-8-(D-ribityl)lumazine <=> Riboflavin + 5-Amino-6-(1-D-ribitylamino)uracil (R00066, EC 2.5.1.9). Catalysed by riboflavin synthase: ribE (AURUGA1_01320).
8. Riboflavin => FMN. ATP + Riboflavin <=> ADP + FMN (R00549, EC 2.7.1.26). Catalysed by riboflavin kinase / FMN adenylyltransferase: ribF (AURUGA1_00542).
9. FMN => FAD. ATP + FMN <=> Diphosphate + FAD (R00161, EC 2.7.7.2). Catalysed by riboflavin kinase / FMN adenylyltransferase: ribF.

Reaction sequence 2:
1. UMP <=> UDP. ATP + UMP <=> ADP + UDP (R00158, EC 2.7.4.22). Catalysed by uridylate kinase: pyrH (AURUGA1_00572).
2. UDP <=> UTP. ATP + UDP <=> ADP + UTP (R00156, EC 2.7.4.6). Catalysed by nucleoside-diphosphate kinase: ndkA (AURUGA1_00731).
3. UTP => CTP. ATP + UTP + Ammonia <=> ADP + Orthophosphate + CTP (R00571, EC 6.3.4.2). Catalysed by CTP synthase: pyrG (AURUGA1_00678). Alternatively: ATP + UTP + L-Glutamine + H2O <=> ADP + Orthophosphate + CTP + L-Glutamate (R00573, EC 6.3.4.2). Catalysed by CTP synthase: pyrG.
4. CTP <=> CDP. ATP + CDP <=> ADP + CTP (R00570, EC 2.7.4.6). Catalysed by nucleoside-diphosphate kinase: ndkA.

Reaction sequence 3:
1. L-Aspartate => Iminoaspartate. L-Aspartate + Oxygen <=> Iminoaspartate + Hydrogen peroxide (R00481, EC 1.4.3.16). Catalysed by L-aspartate oxidase: nadB (AURUGA1_00468).
2. Iminoaspartate => Quinolinate. Quinolinate + 2 H2O + Orthophosphate <=> Iminoaspartate + Glycerone phosphate (R04292, EC 2.5.1.72). Catalysed by quinolinate synthase: nadA (AURUGA1_00469).
3. Quinolinate => Nicotinate D-ribonucleotide. Nicotinate D-ribonucleotide + Diphosphate + CO2 <=> Quinolinate + 5-Phospho-alpha-D-ribose 1-diphosphate (R03348, EC 2.4.2.19). Catalysed by nicotinate-nucleotide pyrophosphorylase (carboxylating): nadC (AURUGA1_00467).
4. Nicotinate D-ribonucleotide => Deamino-NAD+. ATP + Nicotinate D-ribonucleotide <=> Diphosphate + Deamino-NAD+ (R03005, EC 2.7.7.18). Catalysed by nicotinate-nucleotide adenylyltransferase: nadD (AURUGA1_00747).
5. Deamino-NAD+ => NAD+. ATP + Deamino-NAD+ + L-Glutamine + H2O <=> AMP + Diphosphate + NAD+ + L-Glutamate (R00257, EC 6.3.5.1). Catalysed by NAD+ synthase (glutamine-hydrolysing): nadE (AURUGA1_00928).

Reaction sequence 4:
1. IMP => N6-(1,2-Dicarboxyethyl)-AMP. GTP + IMP + L-Aspartate <=> GDP + Orthophosphate + N6-(1,2-Dicarboxyethyl)-AMP (R01135, EC 6.3.4.4). Catalysed by adenylosuccinate synthase: purA (AURUGA1_01506).
2. N6-(1,2-Dicarboxyethyl)-AMP => AMP. N6-(1,2-Dicarboxyethyl)-AMP <=> Fumarate + AMP (R01083, EC 4.3.2.2). Catalysed by adenylosuccinate lyase: purB (AURUGA1_00055).
3. AMP => ADP. ATP + AMP <=> 2 ADP (R00127, EC 2.7.4.3). Catalysed by adenylate kinase: adk (AURUGA1_00186).
4. ADP => ATP. ATP + NDP <=> ADP + Nucleoside triphosphate (R00331, EC 2.7.4.6). Catalysed by nucleoside-diphosphate kinase: ndkA.

Reaction sequence 5:
1. Octanoyl-[acp] => [Lipoyl-carrier protein E2]-N6-octanoyl-L-lysine. Octanoyl-[acp] + Lipoyl-carrier protein E2 <=> [Lipoyl-carrier protein E2]-N6-octanoyl-L-lysine + Acyl-carrier protein (R12427, EC 2.3.1.181). Catalysed by lipoyl(octanoyl) transferase: lipB (AURUGA1_00921).
2. [Lipoyl-carrier protein E2]-N6-octanoyl-L-lysine => Enzyme N6-(dihydrolipoyl)lysine. [Lipoyl-carrier protein E2]-N6-octanoyl-L-lysine + [Fe-S] cluster scaffold protein carrying a [4Fe-4S]2+ cluster + 2 S-Adenosyl-L-methionine + 2 Reduced [2Fe-2S] ferredoxin + 8 H+ <=> Enzyme N6-(dihydrolipoyl)lysine + [Fe-S] cluster scaffold protein + 2 Hydrogen sulfide + 4 Fe2+ + 2 L-Methionine + 2 5'-Deoxyadenosine + 2 Oxidized [2Fe-2S] ferredoxin (R12423, EC 2.8.1.8). Catalysed by lipoyl synthase: lipA (AURUGA1_00922).
3. From the substrate of step 1: Octanoyl-[acp] => [Glycine cleavage system H]-N6-octanoyl-L-lysine. Octanoyl-[acp] + Glycine cleavage system H <=> [Glycine cleavage system H]-N6-octanoyl-L-lysine + Acyl-carrier protein (R12428, EC 2.3.1.181). Catalysed by lipoyl(octanoyl) transferase: lipB.
4. [Glycine cleavage system H]-N6-octanoyl-L-lysine => Dihydrolipoylprotein. [Glycine cleavage system H]-N6-octanoyl-L-lysine + [Fe-S] cluster scaffold protein carrying a [4Fe-4S]2+ cluster + 2 S-Adenosyl-L-methionine + 2 Reduced [2Fe-2S] ferredoxin + 8 H+ <=> Dihydrolipoylprotein + [Fe-S] cluster scaffold protein + 2 Hydrogen sulfide + 4 Fe2+ + 2 L-Methionine + 2 5'-Deoxyadenosine + 2 Oxidized [2Fe-2S] ferredoxin (R12424, EC 2.8.1.8). Catalysed by lipoyl synthase: lipA.

Reaction sequence 6 (genes listed for only part of it):
1. Pantothenate => D-4'-Phosphopantothenate. ATP + Pantothenate <=> ADP + D-4'-Phosphopantothenate (R03018, EC 2.7.1.33). Catalysed by type I pantothenate kinase: coaA (AURUGA1_00198).
2. D-4'-Phosphopantothenate => (R)-4'-Phosphopantothenoyl-L-cysteine. Reaction R04230 or R04231. No gene is listed for this step.
3. (R)-4'-Phosphopantothenoyl-L-cysteine => Pantetheine 4'-phosphate. Reaction R03269. No gene is listed for this step.
4. Pantetheine 4'-phosphate => Dephospho-CoA. ATP + Pantetheine 4'-phosphate <=> Diphosphate + Dephospho-CoA (R03035, EC 2.7.7.3). Catalysed by pantetheine-phosphate adenylyltransferase: coaD (AURUGA1_01073).
5. Dephospho-CoA => CoA. ATP + Dephospho-CoA <=> ADP + CoA (R00130, EC 2.7.1.24). Catalysed by dephospho-CoA kinase: coaE (AURUGA1_00827).

Reaction sequence 7 (genes listed for only part of it):
1. L-Glutamate => L-Glutamyl-tRNA(Glu). tRNA(Glu) + L-Glutamate + ATP <=> L-Glutamyl-tRNA(Glu) + Diphosphate + AMP (R05578, EC 6.1.1.17). Catalysed by glutamyl-tRNA synthetase: gltX (AURUGA1_01089).
2. L-Glutamyl-tRNA(Glu) => (S)-4-Amino-5-oxopentanoate. L-Glutamyl-tRNA(Glu) + NADPH + H+ <=> (S)-4-Amino-5-oxopentanoate + tRNA(Glu) + NADP+ (R04109, EC 1.2.1.70). Catalysed by glutamyl-tRNA reductase: hemA (AURUGA1_00106).
3. (S)-4-Amino-5-oxopentanoate => 5-Aminolevulinate. 5-Aminolevulinate <=> (S)-4-Amino-5-oxopentanoate (R02272, EC 5.4.3.8). Catalysed by glutamate-1-semialdehyde 2,1-aminomutase: hemL (AURUGA1_00102), hemL1 (AURUGA1_01464).
4. 5-Aminolevulinate => Porphobilinogen. 2 5-Aminolevulinate <=> Porphobilinogen + 2 H2O (R00036, EC 4.2.1.24). Catalysed by porphobilinogen synthase: hemB (AURUGA1_00103).
5. Porphobilinogen => Hydroxymethylbilane. 4 Porphobilinogen + H2O <=> Hydroxymethylbilane + 4 Ammonia (R00084, EC 2.5.1.61). Catalysed by hydroxymethylbilane synthase: hemC (AURUGA1_00105).
6. Hydroxymethylbilane => Uroporphyrinogen III. Hydroxymethylbilane <=> Uroporphyrinogen III + H2O (R03165, EC 4.2.1.75). Catalysed by uroporphyrinogen-III synthase: AURUGA1_00040, AURUGA1_00104.
7. Uroporphyrinogen III => Coproporphyrinogen III. Uroporphyrinogen III <=> Coproporphyrinogen III + 4 CO2 (R03197, EC 4.1.1.37). Catalysed by uroporphyrinogen decarboxylase: hemE (AURUGA1_00107).
8. Coproporphyrinogen III => Protoporphyrinogen IX. Reaction R03220 or R06895. No gene is listed for this step.
9. Protoporphyrinogen IX => Protoporphyrin. Protoporphyrinogen IX + 3 Oxygen <=> Protoporphyrin + 3 Hydrogen peroxide (R03222, EC 1.3.3.4). Catalysed by protoporphyrinogen/coproporphyrinogen III oxidase: hemY (AURUGA1_00108).
10. Protoporphyrin => Heme. Protoporphyrin + Fe2+ <=> Heme + 2 H+ (R00310, EC 4.98.1.1). Catalysed by protoporphyrin/coproporphyrin ferrochelatase: hemH (AURUGA1_00110).

Reaction sequence 8 (genes listed for only part of it):
1. L-Glutamyl-tRNA(Glu) => (S)-4-Amino-5-oxopentanoate. Reaction R04109 (hemA), as in step 2 of reaction sequence 7.
2. (S)-4-Amino-5-oxopentanoate => 5-Aminolevulinate. Reaction R02272 (hemL, hemL1), as in step 3 of reaction sequence 7.
3. 5-Aminolevulinate => Porphobilinogen. Reaction R00036 (hemB), as in step 4 of reaction sequence 7.
4. Porphobilinogen => Hydroxymethylbilane. Reaction R00084 (hemC), as in step 5 of reaction sequence 7.
5. Hydroxymethylbilane => Uroporphyrinogen III. Reaction R03165 (AURUGA1_00040, AURUGA1_00104), as in step 6 of reaction sequence 7.
6. Uroporphyrinogen III => Coproporphyrinogen III. Reaction R03197 (hemE), as in step 7 of reaction sequence 7.
7. Coproporphyrinogen III => Coproporphyrin III. Coproporphyrinogen III + 3 Oxygen <=> Coproporphyrin III + 3 Hydrogen peroxide (R04178, EC 1.3.3.15). Catalysed by protoporphyrinogen/coproporphyrinogen III oxidase: hemY.
8. Coproporphyrin III => Fe-coproporphyrin III. Fe-coproporphyrin III + 2 H+ <=> Coproporphyrin III + Fe2+ (R11329, EC 4.99.1.9). Catalysed by protoporphyrin/coproporphyrin ferrochelatase: hemH.
9. Fe-coproporphyrin III => Heme. Reaction R11522. No gene is listed for this step.

Reaction sequence 9 (genes listed for only part of it):
1. Chorismate <=> Isochorismate (R01717, EC 5.4.4.2). Catalysed by menaquinone-specific isochorismate synthase: dhbC (AURUGA1_01524).
2. Isochorismate => 2-Succinyl-5-enolpyruvyl-6-hydroxy-3-cyclohexene-1-carboxylate. Isochorismate + 2-Oxoglutarate <=> 2-Succinyl-5-enolpyruvyl-6-hydroxy-3-cyclohexene-1-carboxylate + CO2 (R08165, EC 2.2.1.9). Catalysed by 2-succinyl-5-enolpyruvyl-6-hydroxy-3-cyclohexene-1-carboxylate synthase: menD (AURUGA1_01525).
3. 2-Succinyl-5-enolpyruvyl-6-hydroxy-3-cyclohexene-1-carboxylate => (1R,6R)-6-Hydroxy-2-succinylcyclohexa-2,4-diene-1-carboxylate. Reaction R08166. No gene is listed for this step.
4. (1R,6R)-6-Hydroxy-2-succinylcyclohexa-2,4-diene-1-carboxylate => 2-Succinylbenzoate. 2-Succinylbenzoate + H2O <=> (1R,6R)-6-Hydroxy-2-succinylcyclohexa-2,4-diene-1-carboxylate (R04031, EC 4.2.1.113). Catalysed by o-succinylbenzoate synthase: ykfB (AURUGA1_01531).
5. 2-Succinylbenzoate => 2-Succinylbenzoyl-CoA. ATP + 2-Succinylbenzoate + CoA <=> AMP + Diphosphate + 2-Succinylbenzoyl-CoA (R04030, EC 6.2.1.26). Catalysed by o-succinylbenzoate---CoA ligase: menE (AURUGA1_01529).
6. 2-Succinylbenzoyl-CoA => 1,4-Dihydroxy-2-naphthoyl-CoA. 2-Succinylbenzoyl-CoA <=> 1,4-Dihydroxy-2-naphthoyl-CoA + H2O (R07263, EC 4.1.3.36). Catalysed by naphthoate synthase: menB (AURUGA1_01530).
7. 1,4-Dihydroxy-2-naphthoyl-CoA => 1,4-Dihydroxy-2-naphthoate. Reaction R07262. No gene is listed for this step.
8. 1,4-Dihydroxy-2-naphthoate + all-trans-Polyprenyl diphosphate => Demethylmenaquinol. all-trans-Polyprenyl diphosphate + 1,4-Dihydroxy-2-naphthoate <=> Demethylmenaquinol + Diphosphate + CO2 (R10757, EC 2.5.1.74). Catalysed by 1,4-dihydroxy-2-naphthoate polyprenyltransferase: menA (AURUGA1_01528).
9. Demethylmenaquinol => Menaquinol. Demethylmenaquinol + S-Adenosyl-L-methionine <=> Menaquinol + S-Adenosyl-L-homocysteine (R09736, EC 2.1.1.163). Catalysed by demethylmenaquinone methyltransferase / 2-methoxy-6-polyprenyl-1,4-benzoquinol methylase: ubiE (AURUGA1_01523).

Reaction sequence 10:
1. L-Glutamine => Carbamoyl phosphate. 2 ATP + L-Glutamine + HCO3- + H2O <=> 2 ADP + Orthophosphate + L-Glutamate + Carbamoyl phosphate (R00575, EC 6.3.5.5). Catalysed by carbamoyl-phosphate synthase large subunit: carB (AURUGA1_00856); carbamoyl-phosphate synthase small subunit: carA (AURUGA1_00857).
2. Carbamoyl phosphate => N-Carbamoyl-L-aspartate. Carbamoyl phosphate + L-Aspartate <=> Orthophosphate + N-Carbamoyl-L-aspartate (R01397, EC 2.1.3.2). Catalysed by aspartate carbamoyltransferase catalytic subunit: pyrB (AURUGA1_00860).
3. N-Carbamoyl-L-aspartate => (S)-Dihydroorotate. (S)-Dihydroorotate + H2O <=> N-Carbamoyl-L-aspartate (R01993, EC 3.5.2.3). Catalysed by dihydroorotase: pyrC (AURUGA1_00859).
4. (S)-Dihydroorotate => Orotate. (S)-Dihydroorotate + Quinone <=> Orotate + Hydroquinone (R01868, EC 1.3.5.2). Catalysed by dihydroorotate dehydrogenase: pyrD (AURUGA1_00805).
5. Orotate + 5-Phospho-alpha-D-ribose 1-diphosphate => Orotidine 5'-phosphate. Orotidine 5'-phosphate + Diphosphate <=> Orotate + 5-Phospho-alpha-D-ribose 1-diphosphate (R01870, EC 2.4.2.10). Catalysed by orotate phosphoribosyltransferase: pyrE (AURUGA1_01510).
6. Orotidine 5'-phosphate => UMP. Orotidine 5'-phosphate <=> UMP + CO2 (R00965, EC 4.1.1.23). Catalysed by orotidine-5'-phosphate decarboxylase: AURUGA1_00855.

Reaction sequence 11 (genes listed for only part of it):
1. L-Tryptophan => L-Formylkynurenine. L-Tryptophan + Oxygen <=> L-Formylkynurenine (R00678, EC 1.13.11.11). Catalysed by tryptophan 2,3-dioxygenase: kynA (AURUGA1_01492).
2. L-Formylkynurenine => L-Kynurenine. Reaction R01959. No gene is listed for this step.
3. L-Kynurenine => 3-Hydroxy-L-kynurenine. Reaction R01960. No gene is listed for this step.
4. 3-Hydroxy-L-kynurenine => 3-Hydroxyanthranilate. 3-Hydroxy-L-kynurenine + H2O <=> 3-Hydroxyanthranilate + L-Alanine (R02668, EC 3.7.1.3). Catalysed by kynureninase: kynU (AURUGA1_01494).
5. 3-Hydroxyanthranilate => 2-Amino-3-carboxymuconate semialdehyde. Reaction R02665. No gene is listed for this step.
6. 2-Amino-3-carboxymuconate semialdehyde => Quinolinate. Quinolinate + H2O <=> 2-Amino-3-carboxymuconate semialdehyde (R04293). Non-enzymatic.
7. Quinolinate => Nicotinate D-ribonucleotide. Reaction R03348 (nadC), as in step 3 of reaction sequence 3.
8. Nicotinate D-ribonucleotide => Deamino-NAD+. Reaction R03005 (nadD), as in step 4 of reaction sequence 3.
9. Deamino-NAD+ => NAD+. Reaction R00257 (nadE), as in step 5 of reaction sequence 3.

Reaction sequence 12 (genes listed for only part of it):
1. Tetrahydrofolate => 5,10-Methylenetetrahydrofolate. 5,10-Methylenetetrahydrofolate + Glycine + H2O <=> Tetrahydrofolate + L-Serine (R00945, EC 2.1.2.1). Catalysed by glycine hydroxymethyltransferase: glyA1 (AURUGA1_00267).
2. 5,10-Methylenetetrahydrofolate <=> 5,10-Methenyltetrahydrofolate. 5,10-Methylenetetrahydrofolate + NADP+ <=> 5,10-Methenyltetrahydrofolate + NADPH (R01220, EC 1.5.1.5). Catalysed by methylenetetrahydrofolate dehydrogenase (NADP+) / methenyltetrahydrofolate cyclohydrolase: folD (AURUGA1_00268).
3. 5,10-Methenyltetrahydrofolate <=> 10-Formyltetrahydrofolate. 5,10-Methenyltetrahydrofolate + H2O <=> 10-Formyltetrahydrofolate + H+ (R01655, EC 3.5.4.9). Catalysed by methylenetetrahydrofolate dehydrogenase (NADP+) / methenyltetrahydrofolate cyclohydrolase: folD.
4. 10-Formyltetrahydrofolate => Tetrahydrofolate. Reaction R00943. No gene is listed for this step.

Reaction sequence 13 (genes listed for only part of it):
1. L-Valine <=> 3-Methyl-2-oxobutanoic acid. L-Valine + 2-Oxoglutarate <=> 3-Methyl-2-oxobutanoic acid + L-Glutamate (R01214, EC 2.6.1.42). Catalysed by branched-chain amino acid aminotransferase: ilvE (AURUGA1_01090).
2. 3-Methyl-2-oxobutanoic acid => 2-Dehydropantoate. 5,10-Methylenetetrahydrofolate + 3-Methyl-2-oxobutanoic acid + H2O <=> Tetrahydrofolate + 2-Dehydropantoate (R01226, EC 2.1.2.11). Catalysed by 3-methyl-2-oxobutanoate hydroxymethyltransferase: panB (AURUGA1_00929).
3. 2-Dehydropantoate => (R)-Pantoate. Reaction R02472. No gene is listed for this step.
4. New starting compound: L-Aspartate => beta-Alanine. Reaction R00489. No gene is listed for this step.
5. (R)-Pantoate + beta-Alanine => Pantothenate. ATP + (R)-Pantoate + beta-Alanine <=> AMP + Diphosphate + Pantothenate (R02473, EC 6.3.2.1). Catalysed by pantoate--beta-alanine ligase: panC (AURUGA1_00125).

Further reactions:
  Malonyl-[acp] methyl ester => 3-Ketoglutaryl-[acp] methyl ester. Malonyl-[acp] methyl ester + Malonyl-[acyl-carrier protein] <=> 3-Ketoglutaryl-[acp] methyl ester + CO2 + Acyl-carrier protein (R10115, EC 2.3.1.179). Catalysed by 3-oxoacyl-[acyl-carrier-protein] synthase II: kasB (AURUGA1_00944).
  3-Ketoglutaryl-[acp] methyl ester => 3-Hydroxyglutaryl-[acp] methyl ester. 3-Ketoglutaryl-[acp] methyl ester + NADPH + H+ <=> 3-Hydroxyglutaryl-[acp] methyl ester + NADP+ (R10116, EC 1.1.1.100). Catalysed by 3-oxoacyl-[acyl-carrier protein] reductase: fabG_1 (AURUGA1_00033), fabG1 (AURUGA1_00777).
  Glutaryl-[acp] methyl ester => 3-Ketopimeloyl-[acp] methyl ester. Glutaryl-[acp] methyl ester + Malonyl-[acyl-carrier protein] <=> 3-Ketopimeloyl-[acp] methyl ester + CO2 + Acyl-carrier protein (R10119, EC 2.3.1.179). Catalysed by 3-oxoacyl-[acyl-carrier-protein] synthase II: kasB.
  3-Ketopimeloyl-[acp] methyl ester => 3-Hydroxypimeloyl-[acp] methyl ester. 3-Ketopimeloyl-[acp] methyl ester + NADPH + H+ <=> 3-Hydroxypimeloyl-[acp] methyl ester + NADP+ (R10120, EC 1.1.1.100). Catalysed by 3-oxoacyl-[acyl-carrier protein] reductase: fabG_1, fabG1.
  Thiamin monophosphate => Thiamin diphosphate. ATP + Thiamin monophosphate <=> ADP + Thiamin diphosphate (R00617, EC 2.7.4.16). Catalysed by thiamine-monophosphate kinase: thiL (AURUGA1_01076).
  2-Methoxy-6-all-trans-polyprenyl-1,4-benzoquinol => 5-Methoxy-2-methyl-3-(all-trans-polyprenyl)benzene-1,4-diol. S-Adenosyl-L-methionine + 2-Methoxy-6-all-trans-polyprenyl-1,4-benzoquinol <=> S-Adenosyl-L-homocysteine + 5-Methoxy-2-methyl-3-(all-trans-polyprenyl)benzene-1,4-diol (R09737, EC 2.1.1.201). Catalysed by demethylmenaquinone methyltransferase / 2-methoxy-6-polyprenyl-1,4-benzoquinol methylase: ubiE.
  D-Fructose 6-phosphate => D-Mannose 6-phosphate. D-Mannose 6-phosphate <=> D-Fructose 6-phosphate (R00772, EC 5.3.1.8). Catalysed by mannose-6-phosphate isomerase: manA (AURUGA1_01285).
  7,8-Dihydroneopterin => 6-(Hydroxymethyl)-7,8-dihydropterin. 7,8-Dihydroneopterin <=> Glycolaldehyde + 6-(Hydroxymethyl)-7,8-dihydropterin (R03504, EC 4.1.2.25). Catalysed by 7,8-dihydroneopterin aldolase/epimerase/oxygenase: folB (AURUGA1_00121).
  6-(Hydroxymethyl)-7,8-dihydropterin => Dihydropteroate. 6-(Hydroxymethyl)-7,8-dihydropterin + 4-Aminobenzoate <=> Dihydropteroate + H2O (R03066, EC 2.5.1.15). Catalysed by dihydropteroate synthase: folP1 (AURUGA1_00120).
  6-Hydroxymethyl-7,8-dihydropterin diphosphate => Dihydropteroate. 6-Hydroxymethyl-7,8-dihydropterin diphosphate + 4-Aminobenzoate <=> Diphosphate + Dihydropteroate (R03067, EC 2.5.1.15). Catalysed by dihydropteroate synthase: folP1.
  Dihydropteroate => Dihydrofolate. ATP + Dihydropteroate + L-Glutamate <=> ADP + Orthophosphate + Dihydrofolate (R02237, EC 6.3.2.12, 6.3.2.17). Catalysed by dihydrofolate synthase / folylpolyglutamate synthase: fgs (AURUGA1_00729).
  D-Glucose 1-phosphate => UDP-glucose. UTP + D-Glucose 1-phosphate <=> Diphosphate + UDP-glucose (R00289, EC 2.7.7.9). Catalysed by UTP--glucose-1-phosphate uridylyltransferase: gtaB_1 (AURUGA1_01259), gtaB_2 (AURUGA1_01486).
  UDP-glucose => UDP-glucuronate. UDP-glucose + H2O + 2 NAD+ <=> UDP-glucuronate + 2 NADH + 2 H+ (R00286, EC 1.1.1.22). Catalysed by UDPglucose 6-dehydrogenase: tuaD (AURUGA1_01346).
  2-Oxo-3-hydroxy-4-phosphobutanoate <=> O-Phospho-4-hydroxy-L-threonine. O-Phospho-4-hydroxy-L-threonine + 2-Oxoglutarate <=> 2-Oxo-3-hydroxy-4-phosphobutanoate + L-Glutamate (R05085, EC 2.6.1.52). Catalysed by phosphoserine aminotransferase: serC (AURUGA1_00306).
  Pyridoxine phosphate => Pyridoxal phosphate. Pyridoxine phosphate + Oxygen <=> Hydrogen peroxide + Pyridoxal phosphate (R00278, EC 1.4.3.5). Catalysed by pyridoxamine 5'-phosphate oxidase: pdxH (AURUGA1_00323).
  3-Aminopropanal => beta-Alanine. 3-Aminopropanal + NAD+ + H2O <=> beta-Alanine + NADH + H+ (R00904, EC 1.2.1.3). Catalysed by aldehyde dehydrogenase (NAD+): geoB (AURUGA1_00410), alkH (AURUGA1_00544), aldA (AURUGA1_01365).
  D-Ribose 5-phosphate + D-Glyceraldehyde 3-phosphate + L-Glutamine => Pyridoxal phosphate. D-Ribose 5-phosphate + D-Glyceraldehyde 3-phosphate + L-Glutamine <=> Pyridoxal phosphate + L-Glutamate + 3 H2O + Orthophosphate (R10089, EC 4.3.3.6). Catalysed by pyridoxal 5'-phosphate synthase pdxS subunit: pdxS (AURUGA1_00887); pyridoxal 5'-phosphate synthase pdxT subunit: pdxT (AURUGA1_00886).
  Chorismate => 4-Amino-4-deoxychorismate. Chorismate + L-Glutamine <=> 4-Amino-4-deoxychorismate + L-Glutamate (R01716, EC 2.6.1.85). Catalysed by para-aminobenzoate synthetase component II: pabA (AURUGA1_00018); para-aminobenzoate synthetase component I: pabB (AURUGA1_01018).
  Heme => Heme O. Heme + H2O + trans,trans-Farnesyl diphosphate <=> Heme O + Diphosphate (R07411, EC 2.5.1.141). Catalysed by heme o synthase: ctaB (AURUGA1_00978).
  Heme O => Heme A. Heme O + H2O + 2 Acceptor <=> Heme A + 2 Reduced acceptor (R07412, EC 1.17.99.9). Catalysed by heme a synthase: ctaA (AURUGA1_00977).
  GTP => 7,8-Dihydroneopterin 3'-triphosphate. GTP + H2O <=> 7,8-Dihydroneopterin 3'-triphosphate + Formate (R00424, EC 3.5.4.16). Catalysed by GTP cyclohydrolase IA: folE (AURUGA1_00119).
  NAD+ => NADP+. ATP + NAD+ <=> ADP + NADP+ (R00104, EC 2.7.1.23). Catalysed by NAD+ kinase: ppnK (AURUGA1_00676).
  Tetrahydrofolate <=> THF-L-glutamate. ATP + Tetrahydrofolate + L-Glutamate <=> ADP + Orthophosphate + THF-L-glutamate (R00942, EC 6.3.2.17). Catalysed by dihydrofolate synthase / folylpolyglutamate synthase: fgs.
  Enzyme N6-(dihydrolipoyl)lysine <=> Enzyme N6-(lipoyl)lysine. Enzyme N6-(dihydrolipoyl)lysine + NAD+ <=> Enzyme N6-(lipoyl)lysine + NADH + H+ (R07618, EC 1.8.1.4). Catalysed by dihydrolipoyl dehydrogenase: pdhD (AURUGA1_00918).
  L-Methionine => S-Adenosyl-L-methionine. Orthophosphate + Diphosphate + S-Adenosyl-L-methionine <=> ATP + L-Methionine + H2O (R00177, EC 2.5.1.6). Catalysed by S-adenosylmethionine synthetase: metK (AURUGA1_00851).
  L-Cysteine => [Enzyme]-S-sulfanylcysteine. [Enzyme]-cysteine + L-Cysteine <=> [Enzyme]-S-sulfanylcysteine + L-Alanine (R07460, EC 2.8.1.7). Catalysed by cysteine desulfurase: iscS_1 (AURUGA1_00466), iscS_2 (AURUGA1_00586).
  THF-polyglutamate <=> THF-polyglutamate. ATP + THF-polyglutamate(n) + L-Glutamate <=> ADP + Orthophosphate + THF-polyglutamate(n+1) (R04241, EC 6.3.2.17). Catalysed by dihydrofolate synthase / folylpolyglutamate synthase: fgs.

Other genes on the map:
  folK (AURUGA1_00122): 2-amino-4-hydroxy-6-hydroxymethyldihydropteridine pyrophosphokinase [K00950; EC 2.7.6.3]

This pathway is Biosynthesis of cofactors - Aurantimicrobium sp. MWH-Uga1.
KEGG pathway auw01240
Class: Pathway map

Modules complete in this genome:
  Riboflavin biosynthesis, plants and bacteria, GTP => riboflavin/FMN/FAD (M00125)
  Adenine ribonucleotide biosynthesis, IMP => ADP,ATP (M00049)
  Pyrimidine ribonucleotide biosynthesis, UMP => UDP/UTP,CDP/CTP (M00052)
  NAD biosynthesis, aspartate => quinolinate => NAD (M00115)
  Coenzyme A biosynthesis, pantothenate => CoA (M00120)
  Lipoic acid biosynthesis, plants and bacteria, octanoyl-ACP => dihydrolipoyl-E2/H (M00881)
  Pyridoxal phosphate biosynthesis, R5P + glyceraldehyde-3P + glutamine => pyridoxal-P (M00916)
